One subsystem of Phenylobacterium-zucineum (paromita98/RECONSTRUCTION-OF-GENOME-SCALE-METABOLIC-MODEL), a genome-scale metabolic model of Phenylobacterium zucineum: 3 reactions and 1 gene.

1. Uroporphyrinogen-III carboxy-lyase, EC 4.1.1.37
   4 H+ + UroporphyrinogenIII -> 4 CO2 + CoproporphyrinogenIII  (cytosol)
   Genes: NC_011144_1_3995726_3994731

2. coproporphyrinogen-III:S-adenosyl-L-methionine oxidoreductase(decarboxylating), EC 1.3.98.3
   2 S-Adenosyl-L-methionine + CoproporphyrinogenIII -> 2 CO2 + 2 L-Methionine + ProtoporphyrinogenIX + 2 5'-Deoxyadenosine  (cytosol)

3. Uroporphyrinogen I carboxy-lyase, EC 4.1.1.37
   4 H+ + UroporphyrinogenI -> 4 CO2 + CoproporphyrinogenI  (cytosol)
   Genes: NC_011144_1_3995726_3994731

Subsystem: heme b biosynthesis II (oxygen-independent)